Glycerophospholipid metabolism in an organism or community that the file does not name (part 2 of 2)
Subsystem of universe_grampos (cdanielmachado/carveme), a genome-scale metabolic model of an organism or community that the file does not name. It holds 245 reactions.
The model file names no subsystems; reactions are grouped by the subsystem or pathway that their identifiers have in BiGG, VMH, KEGG or MetaCyc, so a group may be only a fragment of its pathway.

126. Glycerophosphodiester phosphodiesterase (Glycerophosphoethanolamine) (GPDDA2), EC 3.1.4.2, 3.1.4.46
   Sn-Glycero-3-phosphoethanolamine + H2O -> Ethanolamine + Glycerol 3-phosphate + H+  (cytosol)
   Rhea 29319, 29320; KEGG R01470; MetaNetX MNXR100411

127. Lysophospholipase L2 (2-acylglycerophosphoethanolamine, n-C14:1) (LPLIPAL2E141)
   2-Acyl-sn-glycero-3-phosphoethanolamine (n-C14:1) + H2O -> Sn-Glycero-3-phosphoethanolamine + H+ + Tetradecenoate (n-C14:1)  (cytosol)
   MetaNetX MNXR101185

128. Lysophospholipase L2 (2-acylglycerophosphoethanolamine, n-C16:0) (LPLIPAL2E160), EC 3.1.1.5
   2-Acyl-sn-glycero-3-phosphoethanolamine (n-C16:0) + H2O -> Sn-Glycero-3-phosphoethanolamine + H+ + Hexadecanoate (n-C16:0)  (cytosol)
   MetaNetX MNXR101186

129. Lysophospholipase L2 (2-acylglycerophosphoethanolamine, n-C16:1) (LPLIPAL2E161)
   2-Acyl-sn-glycero-3-phosphoethanolamine (n-C16:1) + H2O -> Sn-Glycero-3-phosphoethanolamine + H+ + Hexadecenoate (n-C16:1)  (cytosol)
   MetaNetX MNXR101187

130. Lysophospholipase L2 (2-acylglycerophosphoethanolamine, n-C18:0) (LPLIPAL2E180), EC 3.1.1.5
   2-Acyl-sn-glycero-3-phosphoethanolamine (n-C18:0) + H2O -> Sn-Glycero-3-phosphoethanolamine + H+ + Octadecanoate (n-C18:0)  (cytosol)
   MetaNetX MNXR101188

131. Lysophospholipase L2 (2-acylglycerophosphoethanolamine, n-C18:1) (LPLIPAL2E181)
   2-Acyl-sn-glycero-3-phosphoethanolamine (n-C18:1) + H2O -> Sn-Glycero-3-phosphoethanolamine + H+ + Octadecenoate (n-C18:1)  (cytosol)
   MetaNetX MNXR101189

132. Lysophospholipase L2 (2-acylglycerophosphoglycerol, n-C12:0) (LPLIPAL2G120)
   2-Acyl-sn-glycero-3-phosphoglycerol (n-C12:0) + H2O -> Dodecanoate (n-C12:0) + Glycerophosphoglycerol + H+  (cytosol)
   MetaNetX MNXR101190

133. Glycerophosphodiester phosphodiesterase (Glycerophosphoglycerol) (GPDDA4), EC 3.1.4.46
   Glycerophosphoglycerol + H2O -> Glycerol 3-phosphate + Glycerol + H+  (cytosol)
   MetaNetX MNXR100413

134. Lysophospholipase L2 (2-acylglycerophosphoglycerol, n-C14:1) (LPLIPAL2G141)
   2-Acyl-sn-glycero-3-phosphoglycerol (n-C14:1) + H2O -> Glycerophosphoglycerol + H+ + Tetradecenoate (n-C14:1)  (cytosol)
   MetaNetX MNXR101192

135. Lysophospholipase L2 (2-acylglycerophosphoglycerol, n-C16:0) (LPLIPAL2G160)
   2-Acyl-sn-glycero-3-phosphoglycerol (n-C16:0) + H2O -> Glycerophosphoglycerol + H+ + Hexadecanoate (n-C16:0)  (cytosol)
   MetaNetX MNXR101193

136. Lysophospholipase L2 (2-acylglycerophosphoglycerol, n-C16:1) (LPLIPAL2G161)
   2-Acyl-sn-glycero-3-phosphoglycerol (n-C16:1) + H2O -> Glycerophosphoglycerol + H+ + Hexadecenoate (n-C16:1)  (cytosol)
   MetaNetX MNXR101194

137. Lysophospholipase L2 (2-acylglycerophosphoglycerol, n-C18:0) (LPLIPAL2G180)
   2-Acyl-sn-glycero-3-phosphoglycerol (n-C18:0) + H2O -> Glycerophosphoglycerol + H+ + Octadecanoate (n-C18:0)  (cytosol)
   MetaNetX MNXR101195

138. Lysophospholipase L2 (2-acylglycerophosphoglycerol, n-C18:1) (LPLIPAL2G181)
   2-Acyl-sn-glycero-3-phosphoglycerol (n-C18:1) + H2O -> Glycerophosphoglycerol + H+ + Octadecenoate (n-C18:1)  (cytosol)
   MetaNetX MNXR101196

139. Phosphatidylglycerol phosphate phosphatase (periplasm, n-C14:0) (PGPP120pp), EC 3.1.3.27
   H2O + Phosphatidylglycerophosphate (didodecanoyl, n-C12:0) -> Phosphatidylglycerol (didodecanoyl, n-C12:0) + Phosphate  (periplasm)
   MetaNetX MNXR102560

140. Cardiolipin synthase (periplasmic, n-C12:0) (CLPNS120pp)
   2 Phosphatidylglycerol (didodecanoyl, n-C12:0) <-> Cardiolipin (tetradodecanoyl, n-C12:0) + Glycerol  (periplasm)
   MetaNetX MNXR96781

141. Cardiolipin hydrolase (periplasm, n-C12:0) (CLPNH120pp)
   Cardiolipin (tetradodecanoyl, n-C12:0) + H2O -> H+ + 1,2-didodecanoyl-sn-glycerol 3-phosphate + Phosphatidylglycerol (didodecanoyl, n-C12:0)  (periplasm)
   MetaNetX MNXR96774

142. Phosphatidate phosphatase (periplasmic, n-C12:0) (PAPA120pp)
   H2O + 1,2-didodecanoyl-sn-glycerol 3-phosphate -> 1,2-Diacyl-sn-glycerol (didodecanoyl, n-C12:0) + Phosphate  (periplasm)
   MetaNetX MNXR102347

143. Phospholipase A1 (phosphatidate, n-C12:0) (periplasm) (PLIPA1A120pp), EC 3.1.1.32
   H2O + 1,2-didodecanoyl-sn-glycerol 3-phosphate -> 2-dodecanoyl-sn-glycerol 3-phosphate + Dodecanoate (n-C12:0)  (periplasm)
   MetaNetX MNXR102967

144. Phospholipase A2 (phosphatidate, n-C12:0) (periplasm) (PLIPA2A120pp), EC 3.1.1.4
   H2O + 1,2-didodecanoyl-sn-glycerol 3-phosphate -> 1-dodecanoyl-sn-glycerol 3-phosphate + Dodecanoate (n-C12:0) + H+  (periplasm)
   MetaNetX MNXR102989

145. Lysophospholipase L1 (2-acylglycerophosphotidate, n-C12:0) (periplasm) (LPLIPAL1A120pp), EC 3.1.1.5
   1-dodecanoyl-sn-glycerol 3-phosphate + H2O -> Dodecanoate (n-C12:0) + Glycerol 3-phosphate + H+  (periplasm)
   MetaNetX MNXR101141

146. Phospholipase A1 (phosphatidylglycerol, n-C12:0) (periplasm) (PLIPA1G120pp)
   H2O + Phosphatidylglycerol (didodecanoyl, n-C12:0) -> 2-Acyl-sn-glycero-3-phosphoglycerol (n-C12:0) + Dodecanoate (n-C12:0) + H+  (periplasm)
   MetaNetX MNXR102981

147. Phospholipase A2 (phosphatidylglycerol, n-C12:0) (periplasm) (PLIPA2G120pp)
   H2O + Phosphatidylglycerol (didodecanoyl, n-C12:0) -> 1-Acyl-sn-glycero-3-phosphoglycerol (n-C12:0) + Dodecanoate (n-C12:0) + H+  (periplasm)
   MetaNetX MNXR103003

148. Lysophospholipase L1 (2-acylglycerophosphoglycerol, n-C12:0) (periplasm) (LPLIPAL1G120pp)
   1-Acyl-sn-glycero-3-phosphoglycerol (n-C12:0) + H2O -> Dodecanoate (n-C12:0) + Glycerophosphoglycerol + H+  (periplasm)
   MetaNetX MNXR101155

149. Glycerophosphodiester phosphodiesterase (Glycerophosphoglycerol) (GPDDA4pp), EC 3.1.4.46
   Glycerophosphoglycerol + H2O -> Glycerol 3-phosphate + Glycerol + H+  (periplasm)
   MetaNetX MNXR100413

150. Cardiolipin synthase (periplasmic, n-C14:0) (CLPNS140pp)
   2 Phosphatidylglycerol (ditetradecanoyl, n-C14:0) <-> Cardiolipin (tetratetradecanoyl, n-C14:0) + Glycerol  (periplasm)
   MetaNetX MNXR96782

151. Cardiolipin hydrolase (periplasm, n-C14:0) (CLPNH140pp)
   Cardiolipin (tetratetradecanoyl, n-C14:0) + H2O -> H+ + 1,2-ditetradecanoyl-sn-glycerol 3-phosphate + Phosphatidylglycerol (ditetradecanoyl, n-C14:0)  (periplasm)
   MetaNetX MNXR96775

152. Phosphatidate phosphatase (periplasmic, n-C14:0) (PAPA140pp)
   H2O + 1,2-ditetradecanoyl-sn-glycerol 3-phosphate -> 1,2-Diacyl-sn-glycerol (ditetradecanoyl, n-C14:0) + Phosphate  (periplasm)
   MetaNetX MNXR102348

153. Phospholipase A1 (phosphatidylglycerol, n-C14:0) (periplasm) (PLIPA1G140pp)
   H2O + Phosphatidylglycerol (ditetradecanoyl, n-C14:0) -> 2-Acyl-sn-glycero-3-phosphoglycerol (n-C14:0) + H+ + Tetradecanoate (n-C14:0)  (periplasm)
   MetaNetX MNXR102982

154. Cardiolipin synthase (periplasmic, n-C14:1) (CLPNS141pp)
   2 Phosphatidylglycerol (ditetradec-7-enoyl, n-C14:1) <-> Cardiolipin (tetratetradec-7-enoyl, n-C14:1) + Glycerol  (periplasm)
   MetaNetX MNXR96783

155. Cardiolipin hydrolase (periplasm, n-C14:1) (CLPNH141pp)
   Cardiolipin (tetratetradec-7-enoyl, n-C14:1) + H2O -> H+ + 1,2-ditetradec-7-enoyl-sn-glycerol 3-phosphate + Phosphatidylglycerol (ditetradec-7-enoyl, n-C14:1)  (periplasm)
   MetaNetX MNXR96776

156. Phosphatidate phosphatase (periplasmic, n-C14:1) (PAPA141pp)
   H2O + 1,2-ditetradec-7-enoyl-sn-glycerol 3-phosphate -> 1,2-Diacyl-sn-glycerol (ditetradec-7-enoyl, n-C14:1) + Phosphate  (periplasm)
   MetaNetX MNXR102349

157. Phospholipase A1 (phosphatidate, n-C14:1) (periplasm) (PLIPA1A141pp), EC 3.1.1.32
   H2O + 1,2-ditetradec-7-enoyl-sn-glycerol 3-phosphate -> 2-tetradec-7-enoyl-sn-glycerol 3-phosphate + Tetradecenoate (n-C14:1)  (periplasm)
   MetaNetX MNXR102969

158. Phospholipase A2 (phosphatidate, n-C14:1) (periplasm) (PLIPA2A141pp), EC 3.1.1.4
   H2O + 1,2-ditetradec-7-enoyl-sn-glycerol 3-phosphate -> 1-tetradec-7-enoyl-sn-glycerol 3-phosphate + H+ + Tetradecenoate (n-C14:1)  (periplasm)
   MetaNetX MNXR102991

159. Lysophospholipase L1 (2-acylglycerophosphotidate, n-C14:1) (periplasm) (LPLIPAL1A141pp), EC 3.1.1.5
   1-tetradec-7-enoyl-sn-glycerol 3-phosphate + H2O -> Glycerol 3-phosphate + H+ + Tetradecenoate (n-C14:1)  (periplasm)
   MetaNetX MNXR101143

160. Phospholipase A1 (phosphatidylglycerol, n-C14:1) (periplasm) (PLIPA1G141pp)
   H2O + Phosphatidylglycerol (ditetradec-7-enoyl, n-C14:1) -> 2-Acyl-sn-glycero-3-phosphoglycerol (n-C14:1) + H+ + Tetradecenoate (n-C14:1)  (periplasm)
   MetaNetX MNXR102983

161. Phospholipase A2 (phosphatidylglycerol, n-C14:1) (periplasm) (PLIPA2G141pp)
   H2O + Phosphatidylglycerol (ditetradec-7-enoyl, n-C14:1) -> 1-Acyl-sn-glycero-3-phosphoglycerol (n-C14:1) + H+ + Tetradecenoate (n-C14:1)  (periplasm)
   MetaNetX MNXR103005

162. Lysophospholipase L1 (2-acylglycerophosphoglycerol, n-C14:1) (periplasm) (LPLIPAL1G141pp)
   1-Acyl-sn-glycero-3-phosphoglycerol (n-C14:1) + H2O -> Glycerophosphoglycerol + H+ + Tetradecenoate (n-C14:1)  (periplasm)
   MetaNetX MNXR101157

163. Cardiolipin synthase (periplasmic, n-C16:0) (CLPNS160pp)
   2 Phosphatidylglycerol (dihexadecanoyl, n-C16:0) <-> Cardiolipin (tetrahexadecanoyl, n-C16:0) + Glycerol  (periplasm)
   MetaNetX MNXR96784

164. Cardiolipin hydrolase (periplasm, n-C16:0) (CLPNH160pp)
   Cardiolipin (tetrahexadecanoyl, n-C16:0) + H2O -> H+ + 1,2-dihexadecanoyl-sn-glycerol 3-phosphate + Phosphatidylglycerol (dihexadecanoyl, n-C16:0)  (periplasm)
   MetaNetX MNXR96777

165. Phosphatidate phosphatase (periplasmic, n-C16:0) (PAPA160pp), EC 3.1.3.4
   H2O + 1,2-dihexadecanoyl-sn-glycerol 3-phosphate -> 1,2-Diacyl-sn-glycerol (dihexadecanoyl, n-C16:0) + Phosphate  (periplasm)
   MetaNetX MNXR102350

166. Phospholipase A1 (phosphatidate, n-C16:0) (periplasm) (PLIPA1A160pp), EC 3.1.1.32
   H2O + 1,2-dihexadecanoyl-sn-glycerol 3-phosphate -> 2-hexadecanoyl-sn-glycerol 3-phosphate + Hexadecanoate (n-C16:0)  (periplasm)
   MetaNetX MNXR102970

167. Phospholipase A2 (phosphatidate, n-C16:0) (periplasm) (PLIPA2A160pp), EC 3.1.1.4
   H2O + 1,2-dihexadecanoyl-sn-glycerol 3-phosphate -> 1-hexadecanoyl-sn-glycerol 3-phosphate + H+ + Hexadecanoate (n-C16:0)  (periplasm)
   MetaNetX MNXR102992

168. Lysophospholipase L1 (2-acylglycerophosphotidate, n-C16:0) (periplasm) (LPLIPAL1A160pp), EC 3.1.1.5
   1-hexadecanoyl-sn-glycerol 3-phosphate + H2O -> Glycerol 3-phosphate + H+ + Hexadecanoate (n-C16:0)  (periplasm)
   MetaNetX MNXR101144

169. Phospholipase A1 (phosphatidylglycerol, n-C16:0) (periplasm) (PLIPA1G160pp)
   H2O + Phosphatidylglycerol (dihexadecanoyl, n-C16:0) -> 2-Acyl-sn-glycero-3-phosphoglycerol (n-C16:0) + H+ + Hexadecanoate (n-C16:0)  (periplasm)
   MetaNetX MNXR102984

170. Phospholipase A2 (phosphatidylglycerol, n-C16:0) (periplasm) (PLIPA2G160pp)
   H2O + Phosphatidylglycerol (dihexadecanoyl, n-C16:0) -> 1-Acyl-sn-glycero-3-phosphoglycerol (n-C16:0) + H+ + Hexadecanoate (n-C16:0)  (periplasm)
   MetaNetX MNXR103006

171. Lysophospholipase L1 (2-acylglycerophosphoglycerol, n-C16:0) (periplasm) (LPLIPAL1G160pp)
   1-Acyl-sn-glycero-3-phosphoglycerol (n-C16:0) + H2O -> Glycerophosphoglycerol + H+ + Hexadecanoate (n-C16:0)  (periplasm)
   MetaNetX MNXR101158

172. Cardiolipin synthase (periplasmic, n-C16:1) (CLPNS161pp)
   2 Phosphatidylglycerol (dihexadec-9-enoyl, n-C16:1) <-> Cardiolipin (tetrahexadec-9-enoyl, n-C16:1) + Glycerol  (periplasm)
   MetaNetX MNXR96786

173. Cardiolipin hydrolase (periplasm, n-C16:1) (CLPNH161pp)
   Cardiolipin (tetrahexadec-9-enoyl, n-C16:1) + H2O -> H+ + 1,2-dihexadec-9-enoyl-sn-glycerol 3-phosphate + Phosphatidylglycerol (dihexadec-9-enoyl, n-C16:1)  (periplasm)
   MetaNetX MNXR96778

174. Phosphatidate phosphatase (periplasmic, n-C16:1) (PAPA161pp)
   H2O + 1,2-dihexadec-9-enoyl-sn-glycerol 3-phosphate -> 1,2-Diacyl-sn-glycerol (dihexadec-9-enoyl, n-C16:1) + Phosphate  (periplasm)
   MetaNetX MNXR102353

175. Phospholipase A1 (phosphatidate, n-C16:1) (periplasm) (PLIPA1A161pp)
   H2O + 1,2-dihexadec-9-enoyl-sn-glycerol 3-phosphate -> 2-hexadec-9-enoyl-sn-glycerol 3-phosphate + Hexadecenoate (n-C16:1)  (periplasm)
   MetaNetX MNXR102971

176. Phospholipase A2 (phosphatidate, n-C16:1) (periplasm) (PLIPA2A161pp)
   H2O + 1,2-dihexadec-9-enoyl-sn-glycerol 3-phosphate -> 1-hexadec-9-enoyl-sn-glycerol 3-phosphate + H+ + Hexadecenoate (n-C16:1)  (periplasm)
   MetaNetX MNXR102993

177. Lysophospholipase L1 (2-acylglycerophosphotidate, n-C16:1) (periplasm) (LPLIPAL1A161pp)
   1-hexadec-9-enoyl-sn-glycerol 3-phosphate + H2O -> Glycerol 3-phosphate + H+ + Hexadecenoate (n-C16:1)  (periplasm)
   MetaNetX MNXR101145

178. Phospholipase A1 (phosphatidylglycerol, n-C16:1) (periplasm) (PLIPA1G161pp)
   H2O + Phosphatidylglycerol (dihexadec-9-enoyl, n-C16:1) -> 2-Acyl-sn-glycero-3-phosphoglycerol (n-C16:1) + H+ + Hexadecenoate (n-C16:1)  (periplasm)
   MetaNetX MNXR102985

179. Phospholipase A2 (phosphatidylglycerol, n-C16:1) (periplasm) (PLIPA2G161pp)
   H2O + Phosphatidylglycerol (dihexadec-9-enoyl, n-C16:1) -> 1-Acyl-sn-glycero-3-phosphoglycerol (n-C16:1) + H+ + Hexadecenoate (n-C16:1)  (periplasm)
   MetaNetX MNXR103007

180. Lysophospholipase L1 (2-acylglycerophosphoglycerol, n-C16:1) (periplasm) (LPLIPAL1G161pp)
   1-Acyl-sn-glycero-3-phosphoglycerol (n-C16:1) + H2O -> Glycerophosphoglycerol + H+ + Hexadecenoate (n-C16:1)  (periplasm)
   MetaNetX MNXR101159

181. Cardiolipin synthase (periplasmic, n-C18:0) (CLPNS180pp)
   2 Phosphatidylglycerol (dioctadecanoyl, n-C18:0) <-> Cardiolipin (tetraoctadecanoyl, n-C18:0) + Glycerol  (periplasm)
   MetaNetX MNXR96787

182. Cardiolipin hydrolase (periplasm, n-C18:0) (CLPNH180pp)
   Cardiolipin (tetraoctadecanoyl, n-C18:0) + H2O -> H+ + 1,2-dioctadecanoyl-sn-glycerol 3-phosphate + Phosphatidylglycerol (dioctadecanoyl, n-C18:0)  (periplasm)
   MetaNetX MNXR96779

183. Phosphatidate phosphatase (periplasmic, n-C18:0) (PAPA180pp)
   H2O + 1,2-dioctadecanoyl-sn-glycerol 3-phosphate -> 1,2-Diacyl-sn-glycerol (dioctadecanoyl, n-C18:0) + Phosphate  (periplasm)
   MetaNetX MNXR102354

184. Phospholipase A1 (phosphatidate, n-C18:0) (periplasm) (PLIPA1A180pp), EC 3.1.1.32
   H2O + 1,2-dioctadecanoyl-sn-glycerol 3-phosphate -> 2-octadecanoyl-sn-glycerol 3-phosphate + Octadecanoate (n-C18:0)  (periplasm)
   MetaNetX MNXR102972

185. Phospholipase A2 (phosphatidate, n-C18:0) (periplasm) (PLIPA2A180pp), EC 3.1.1.4
   H2O + 1,2-dioctadecanoyl-sn-glycerol 3-phosphate -> 1-octadecanoyl-sn-glycerol 3-phosphate + H+ + Octadecanoate (n-C18:0)  (periplasm)
   MetaNetX MNXR102994

186. Lysophospholipase L1 (2-acylglycerophosphotidate, n-C18:0) (periplasm) (LPLIPAL1A180pp), EC 3.1.1.5
   1-octadecanoyl-sn-glycerol 3-phosphate + H2O -> Glycerol 3-phosphate + H+ + Octadecanoate (n-C18:0)  (periplasm)
   MetaNetX MNXR101146

187. Phospholipase A1 (phosphatidylglycerol, n-C18:0) (periplasm) (PLIPA1G180pp)
   H2O + Phosphatidylglycerol (dioctadecanoyl, n-C18:0) -> 2-Acyl-sn-glycero-3-phosphoglycerol (n-C18:0) + H+ + Octadecanoate (n-C18:0)  (periplasm)
   MetaNetX MNXR102986

188. Phospholipase A2 (phosphatidylglycerol, n-C18:0) (periplasm) (PLIPA2G180pp)
   H2O + Phosphatidylglycerol (dioctadecanoyl, n-C18:0) -> 1-Acyl-sn-glycero-3-phosphoglycerol (n-C18:0) + H+ + Octadecanoate (n-C18:0)  (periplasm)
   MetaNetX MNXR103008

189. Lysophospholipase L1 (2-acylglycerophosphoglycerol, n-C18:0) (periplasm) (LPLIPAL1G180pp)
   1-Acyl-sn-glycero-3-phosphoglycerol (n-C18:0) + H2O -> Glycerophosphoglycerol + H+ + Octadecanoate (n-C18:0)  (periplasm)
   MetaNetX MNXR101160

190. Cardiolipin synthase (periplasmic, n-C18:1) (CLPNS181pp)
   2 Phosphatidylglycerol (dioctadec-11-enoyl, n-C18:1) <-> Cardiolipin (tetraoctadec-11-enoyl, n-C18:1) + Glycerol  (periplasm)
   MetaNetX MNXR96788

191. Cardiolipin hydrolase (periplasm, n-C18:1) (CLPNH181pp)
   Cardiolipin (tetraoctadec-11-enoyl, n-C18:1) + H2O -> H+ + 1,2-dioctadec-11-enoyl-sn-glycerol 3-phosphate + Phosphatidylglycerol (dioctadec-11-enoyl, n-C18:1)  (periplasm)
   MetaNetX MNXR96780

192. Phosphatidate phosphatase (periplasmic, n-C18:1) (PAPA181pp)
   H2O + 1,2-dioctadec-11-enoyl-sn-glycerol 3-phosphate -> 1,2-Diacyl-sn-glycerol (dioctadec-11-enoyl, n-C18:1) + Phosphate  (periplasm)
   MetaNetX MNXR102356

193. Phospholipase A1 (phosphatidate, n-C18:1) (periplasm) (PLIPA1A181pp)
   H2O + 1,2-dioctadec-11-enoyl-sn-glycerol 3-phosphate -> 2-octadec-11-enoyl-sn-glycerol 3-phosphate + Octadecenoate (n-C18:1)  (periplasm)
   MetaNetX MNXR102973

194. Phospholipase A2 (phosphatidate, n-C18:1) (periplasm) (PLIPA2A181pp)
   H2O + 1,2-dioctadec-11-enoyl-sn-glycerol 3-phosphate -> 1-octadec-11-enoyl-sn-glycerol 3-phosphate + H+ + Octadecenoate (n-C18:1)  (periplasm)
   MetaNetX MNXR102995

195. Lysophospholipase L1 (2-acylglycerophosphotidate, n-C18:1) (periplasm) (LPLIPAL1A181pp)
   1-octadec-11-enoyl-sn-glycerol 3-phosphate + H2O -> Glycerol 3-phosphate + H+ + Octadecenoate (n-C18:1)  (periplasm)
   MetaNetX MNXR101147

196. Phospholipase A1  phosphatidylglycerol  n C181   periplasm (PLIPA1G181d11pp)
   H2O + Phosphatidylglycerol (dioctadec-11-enoyl, n-C18:1) -> 2-Acyl-sn-glycero-3-phosphoglycerol (n-C18:1) + H+ + Vaccenic acid  (periplasm)

197. Phospholipase A1 (phosphatidylglycerol, n-C18:1) (periplasm) (PLIPA1G181pp)
   H2O + Phosphatidylglycerol (dioctadec-11-enoyl, n-C18:1) -> 2-Acyl-sn-glycero-3-phosphoglycerol (n-C18:1) + H+ + Octadecenoate (n-C18:1)  (periplasm)
   MetaNetX MNXR102987

198. Phospholipase A2  phosphatidylglycerol  n C181   periplasm (PLIPA2G181d11pp)
   H2O + Phosphatidylglycerol (dioctadec-11-enoyl, n-C18:1) -> 1-Acyl-sn-glycero-3-phosphoglycerol (n-C18:1) + H+ + Vaccenic acid  (periplasm)

199. Lysophospholipase L1  2 acylglycerophosphoglycerol  n C181   periplasm (LPLIPAL1G181d11pp)
   1-Acyl-sn-glycero-3-phosphoglycerol (n-C18:1) + H2O -> Glycerophosphoglycerol + H+ + Vaccenic acid  (periplasm)

200. Lysophospholipase L1 (2-acylglycerophosphoglycerol, n-C18:1) (periplasm) (LPLIPAL1G181pp)
   1-Acyl-sn-glycero-3-phosphoglycerol (n-C18:1) + H2O -> Glycerophosphoglycerol + H+ + Octadecenoate (n-C18:1)  (periplasm)
   MetaNetX MNXR101161

201. Phospholipase A2 (phosphatidylglycerol, n-C18:1) (periplasm) (PLIPA2G181pp)
   H2O + Phosphatidylglycerol (dioctadec-11-enoyl, n-C18:1) -> 1-Acyl-sn-glycero-3-phosphoglycerol (n-C18:1) + H+ + Octadecenoate (n-C18:1)  (periplasm)
   MetaNetX MNXR103009

202. Phosphatidylglycerol phosphate phosphatase (periplasm, n-C14:0) (PGPP140pp)
   H2O + Phosphatidylglycerophosphate (ditetradecanoyl, n-C14:0) -> Phosphatidylglycerol (ditetradecanoyl, n-C14:0) + Phosphate  (periplasm)
   MetaNetX MNXR102561

203. Phosphatidylglycerol phosphate phosphatase (periplasm, n-C14:1) (PGPP141pp)
   H2O + Phosphatidylglycerophosphate (ditetradec-7-enoyl, n-C14:1) -> Phosphatidylglycerol (ditetradec-7-enoyl, n-C14:1) + Phosphate  (periplasm)
   MetaNetX MNXR102562

204. Phosphatidylglycerol phosphate phosphatase (periplasm, n-C16:0) (PGPP160pp), EC 3.1.3.27
   H2O + Phosphatidylglycerophosphate (dihexadecanoyl, n-C16:0) -> Phosphatidylglycerol (dihexadecanoyl, n-C16:0) + Phosphate  (periplasm)
   MetaNetX MNXR102563

205. Phosphatidylglycerol phosphate phosphatase (periplasm, n-C16:1) (PGPP161pp), EC 3.1.3.27
   H2O + Phosphatidylglycerophosphate (dihexadec-9-enoyl, n-C16:1) -> Phosphatidylglycerol (dihexadec-9-enoyl, n-C16:1) + Phosphate  (periplasm)
   MetaNetX MNXR102565

206. Phosphatidylglycerol phosphate phosphatase (periplasm, n-C18:0) (PGPP180pp), EC 3.1.3.27
   H2O + Phosphatidylglycerophosphate (dioctadecanoyl, n-C18:0) -> Phosphatidylglycerol (dioctadecanoyl, n-C18:0) + Phosphate  (periplasm)
   MetaNetX MNXR102566

207. Phosphatidylglycerol phosphate phosphatase (periplasm, n-C18:1) (PGPP181pp), EC 3.1.3.27
   H2O + Phosphatidylglycerophosphate (dioctadec-11-enoyl, n-C18:1) -> Phosphatidylglycerol (dioctadec-11-enoyl, n-C18:1) + Phosphate  (periplasm)
   MetaNetX MNXR102567

208. Phospholipase A1 (phosphatidylethanolamine, n-C12:0) (periplasm) (PLIPA1E120pp)
   H2O + Phosphatidylethanolamine (didodecanoyl, n-C12:0) -> 2-Acyl-sn-glycero-3-phosphoethanolamine (n-C12:0) + Dodecanoate (n-C12:0) + H+  (periplasm)
   MetaNetX MNXR102974

209. Phospholipase A1 (phosphatidylethanolamine, n-C14:0) (periplasm) (PLIPA1E140pp)
   H2O + Phosphatidylethanolamine (ditetradecanoyl, n-C14:0) -> 2-Acyl-sn-glycero-3-phosphoethanolamine (n-C14:0) + H+ + Tetradecanoate (n-C14:0)  (periplasm)
   MetaNetX MNXR102975

210. Phospholipase A1 (phosphatidylethanolamine, n-C14:1) (periplasm) (PLIPA1E141pp)
   H2O + Phosphatidylethanolamine (ditetradec-7-enoyl, n-C14:1) -> 2-Acyl-sn-glycero-3-phosphoethanolamine (n-C14:1) + H+ + Tetradecenoate (n-C14:1)  (periplasm)
   MetaNetX MNXR102976

211. Phospholipase A1 (phosphatidylethanolamine, n-C16:0) (periplasm) (PLIPA1E160pp), EC 3.1.1.32
   H2O + Phosphatidylethanolamine (dihexadecanoyl, n-C16:0) -> 2-Acyl-sn-glycero-3-phosphoethanolamine (n-C16:0) + H+ + Hexadecanoate (n-C16:0)  (periplasm)
   MetaNetX MNXR102977

212. Phospholipase A1 (phosphatidylethanolamine, n-C16:1) (periplasm) (PLIPA1E161pp)
   H2O + Phosphatidylethanolamine (dihexadec-9enoyl, n-C16:1) -> 2-Acyl-sn-glycero-3-phosphoethanolamine (n-C16:1) + H+ + Hexadecenoate (n-C16:1)  (periplasm)
   MetaNetX MNXR102978

213. Phospholipase A1 (phosphatidylethanolamine, n-C18:0) (periplasm) (PLIPA1E180pp), EC 3.1.1.32
   H2O + Phosphatidylethanolamine (dioctadecanoyl, n-C18:0) -> 2-Acyl-sn-glycero-3-phosphoethanolamine (n-C18:0) + H+ + Octadecanoate (n-C18:0)  (periplasm)
   MetaNetX MNXR102979

214. Phospholipase A1  phosphatidylethanolamine  n C181   periplasm (PLIPA1E181d11pp)
   H2O + Phosphatidylethanolamine (dioctadec-11-enoyl, n-C18:1) -> 2-Acyl-sn-glycero-3-phosphoethanolamine (n-C18:1) + H+ + Vaccenic acid  (periplasm)

215. Phospholipase A1 (phosphatidylethanolamine, n-C18:1) (periplasm) (PLIPA1E181pp)
   H2O + Phosphatidylethanolamine (dioctadec-11-enoyl, n-C18:1) -> 2-Acyl-sn-glycero-3-phosphoethanolamine (n-C18:1) + H+ + Octadecenoate (n-C18:1)  (periplasm)
   MetaNetX MNXR102980

216. Phospholipase A2 (phosphatidylethanolamine, n-C12:0) (periplasm) (PLIPA2E120pp)
   H2O + Phosphatidylethanolamine (didodecanoyl, n-C12:0) -> 1-Acyl-sn-glycero-3-phosphoethanolamine (n-C12:0) + Dodecanoate (n-C12:0) + H+  (periplasm)
   MetaNetX MNXR102996

217. Lysophospholipase L1 (2-acylglycerophosphoethanolamine, n-C12:0) (periplasm) (LPLIPAL1E120pp)
   1-Acyl-sn-glycero-3-phosphoethanolamine (n-C12:0) + H2O -> Dodecanoate (n-C12:0) + Sn-Glycero-3-phosphoethanolamine + H+  (periplasm)
   MetaNetX MNXR101148

218. Glycerophosphodiester phosphodiesterase (Glycerophosphoethanolamine) (GPDDA2pp), EC 3.1.4.2, 3.1.4.46
   Sn-Glycero-3-phosphoethanolamine + H2O -> Ethanolamine + Glycerol 3-phosphate + H+  (periplasm)
   Rhea 29319, 29320; KEGG R01470; MetaNetX MNXR100411

219. Phospholipase A2 (phosphatidylethanolamine, n-C14:1) (periplasm) (PLIPA2E141pp)
   H2O + Phosphatidylethanolamine (ditetradec-7-enoyl, n-C14:1) -> 1-Acyl-sn-glycero-3-phosphoethanolamine (n-C14:1) + H+ + Tetradecenoate (n-C14:1)  (periplasm)
   MetaNetX MNXR102998

220. Lysophospholipase L1 (2-acylglycerophosphoethanolamine, n-C14:1) (periplasm) (LPLIPAL1E141pp)
   1-Acyl-sn-glycero-3-phosphoethanolamine (n-C14:1) + H2O -> Sn-Glycero-3-phosphoethanolamine + H+ + Tetradecenoate (n-C14:1)  (periplasm)
   MetaNetX MNXR101150

221. Phospholipase A2 (phosphatidylethanolamine, n-C16:0) (periplasm) (PLIPA2E160pp)
   H2O + Phosphatidylethanolamine (dihexadecanoyl, n-C16:0) -> 1-Acyl-sn-glycero-3-phosphoethanolamine (n-C16:0) + H+ + Hexadecanoate (n-C16:0)  (periplasm)
   MetaNetX MNXR102999

222. Lysophospholipase L1 (2-acylglycerophosphoethanolamine, n-C16:0) (periplasm) (LPLIPAL1E160pp)
   1-Acyl-sn-glycero-3-phosphoethanolamine (n-C16:0) + H2O -> Sn-Glycero-3-phosphoethanolamine + H+ + Hexadecanoate (n-C16:0)  (periplasm)
   Rhea 40891, 40892; MetaNetX MNXR101151

223. Phospholipase A2 (phosphatidylethanolamine, n-C16:1) (periplasm) (PLIPA2E161pp)
   H2O + Phosphatidylethanolamine (dihexadec-9enoyl, n-C16:1) -> 1-Acyl-sn-glycero-3-phosphoethanolamine (n-C16:1) + H+ + Hexadecenoate (n-C16:1)  (periplasm)
   MetaNetX MNXR103000

224. Lysophospholipase L1 (2-acylglycerophosphoethanolamine, n-C16:1) (periplasm) (LPLIPAL1E161pp)
   1-Acyl-sn-glycero-3-phosphoethanolamine (n-C16:1) + H2O -> Sn-Glycero-3-phosphoethanolamine + H+ + Hexadecenoate (n-C16:1)  (periplasm)
   MetaNetX MNXR101152

225. Phospholipase A2 (phosphatidylethanolamine, n-C18:0) (periplasm) (PLIPA2E180pp)
   H2O + Phosphatidylethanolamine (dioctadecanoyl, n-C18:0) -> 1-Acyl-sn-glycero-3-phosphoethanolamine (n-C18:0) + H+ + Octadecanoate (n-C18:0)  (periplasm)
   MetaNetX MNXR143296

226. Lysophospholipase L1 (2-acylglycerophosphoethanolamine, n-C18:0) (periplasm) (LPLIPAL1E180pp)
   1-Acyl-sn-glycero-3-phosphoethanolamine (n-C18:0) + H2O -> Sn-Glycero-3-phosphoethanolamine + H+ + Octadecanoate (n-C18:0)  (periplasm)
   MetaNetX MNXR143196

227. Phospholipase A2  phosphatidylethanolamine  n C181   periplasm (PLIPA2E181d11pp)
   H2O + Phosphatidylethanolamine (dioctadec-11-enoyl, n-C18:1) -> 1-Acyl-sn-glycero-3-phosphoethanolamine (n-C18:1) + H+ + Vaccenic acid  (periplasm)

228. Lysophospholipase L1  2 acylglycerophosphoethanolamine  n C181   periplasm (LPLIPAL1E181d11pp)
   1-Acyl-sn-glycero-3-phosphoethanolamine (n-C18:1) + H2O -> Sn-Glycero-3-phosphoethanolamine + H+ + Vaccenic acid  (periplasm)

229. Lysophospholipase L1 (2-acylglycerophosphoethanolamine, n-C18:1) (periplasm) (LPLIPAL1E181pp)
   1-Acyl-sn-glycero-3-phosphoethanolamine (n-C18:1) + H2O -> Sn-Glycero-3-phosphoethanolamine + H+ + Octadecenoate (n-C18:1)  (periplasm)
   MetaNetX MNXR101154

230. Phospholipase A2 (phosphatidylethanolamine, n-C18:1) (periplasm) (PLIPA2E181pp)
   H2O + Phosphatidylethanolamine (dioctadec-11-enoyl, n-C18:1) -> 1-Acyl-sn-glycero-3-phosphoethanolamine (n-C18:1) + H+ + Octadecenoate (n-C18:1)  (periplasm)
   MetaNetX MNXR103002

231. Sulfite reductase (SO3R)
   5 H+ + 3 NADH + Sulfite -> 3 H2O + Hydrogen sulfide + 3 NAD+  (cytosol)
   KEGG R10146; MetaNetX MNXR104457

232. CDP-Diacylglycerol pyrophostatase (n-C14:0) (CDAPPA140), EC 3.6.1.26
   CDP-1,2-ditetradecanoylglycerol + H2O -> CMP + 2 H+ + 1,2-ditetradecanoyl-sn-glycerol 3-phosphate  (cytosol)
   MetaNetX MNXR96501

233. CDP-diacylglycerol synthetase (n-C14:0) (DASYN140), EC 2.7.7.41
   CTP + H+ + 1,2-ditetradecanoyl-sn-glycerol 3-phosphate -> CDP-1,2-ditetradecanoylglycerol + Diphosphate  (cytosol)
   MetaNetX MNXR97155

234. Phosphatidate phosphatase (n-C14:0) (PAPA140)
   H2O + 1,2-ditetradecanoyl-sn-glycerol 3-phosphate -> 1,2-Diacyl-sn-glycerol (ditetradecanoyl, n-C14:0) + Phosphate  (cytosol)
   MetaNetX MNXR102348

235. Diacylglycerol kinase (n-C14:0) (DAGK140)
   1,2-Diacyl-sn-glycerol (ditetradecanoyl, n-C14:0) + ATP -> ADP + H+ + 1,2-ditetradecanoyl-sn-glycerol 3-phosphate  (cytosol)
   MetaNetX MNXR97092

236. CDP-Diacylglycerol pyrophostatase (C16:0, C19:0) (CDAPPA160190)
   Cdp diacylglycerol (C16:0, C19:0) + H2O -> CMP + 2 H+ + 1,2-sn-glycerol 3-phosphate  (cytosol)
   MetaNetX MNXR96504

237. CDP-diacylglycerol synthetase (C16:0, C19:0) (DASYN160190)
   CTP + H+ + 1,2-sn-glycerol 3-phosphate -> Cdp diacylglycerol (C16:0, C19:0) + Diphosphate  (cytosol)
   MetaNetX MNXR97158

238. CDAPPA190
   Cdp diacylglycerol (C19:0, C19:0) + H2O -> CMP + 2 H+ + 1,2-sn-glycerol 3-phosphate  (cytosol)
   MetaNetX MNXR96508

239. DASYN190190
   CTP + H+ + 1,2-sn-glycerol 3-phosphate -> Cdp diacylglycerol (C19:0, C19:0) + Diphosphate  (cytosol)
   MetaNetX MNXR97167

240. CDHG
   CTP + 1,2-dihexadecanoyl-sn-glycerol 3-phosphate <-> CDP-1,2-dihexadecanoylglycerol + Diphosphate + H+  (cytosol)

241. CHLD
   CDP-1,2-dihexadecanoylglycerol + H2O -> CMP + 1,2-dihexadecanoyl-sn-glycerol 3-phosphate  (cytosol)

242. COHG
   CTP + 1,2-Diacyl-sn-glycerol dioctadecanoyl <-> CDP-1,2-dioctadecanoylglycerol + Diphosphate  (cytosol)

243. COLD
   CDP-1,2-dioctadecanoylglycerol + H2O -> CMP + 1,2-Diacyl-sn-glycerol dioctadecanoyl + H+  (cytosol)

244. CTHG
   CTP + 1,2-ditetradecanoyl-sn-glycerol 3-phosphate <-> CDP-1,2-ditetradecanoylglycerol + Diphosphate  (cytosol)

245. CTLD
   CDP-1,2-ditetradecanoylglycerol + H2O -> CMP + 1,2-ditetradecanoyl-sn-glycerol 3-phosphate + H+  (cytosol)